Purine and Pyrimidine Biosynthesis in an organism or community that the file does not name
Subsystem of SRR9274945.asm1 (Gibbons-Lab/2021_microbiome_course_data), a genome-scale metabolic model of an organism or community that the file does not name. It holds 29 reactions and 31 genes.
The model file names no subsystems; reactions are grouped by the subsystem or pathway that their identifiers have in BiGG, VMH, KEGG or MetaCyc, so a group may be only a fragment of its pathway.

- L-Aspartate + GTP + IMP → N6-(1,2-Dicarboxyethyl)-AMP + GDP + 2 H+ + Phosphate in the cytosol. Adenylosuccinate synthase (EC 6.3.4.4), encoded by k141_10_74. Rhea 15753, 15754; KEGG R01135; MetaNetX MNXR95495.
- N6-(1,2-Dicarboxyethyl)-AMP ⇌ AMP + Fumarate in the cytosol. Adenylsuccinate lyase (EC 4.3.2.2), encoded by k141_16_121 or k141_20_369. Rhea 16853, 16854; KEGG R01083; MetaNetX MNXR95493.
- (S)-2-[5-Amino-1-(5-phospho-D-ribosyl)imidazole-4-carboxamido]succinate ⇌ 5-Amino-1-(5-Phospho-D-ribosyl)imidazole-4-carboxamide + Fumarate in the cytosol. Adenylosuccinate lyase (EC 4.3.2.2), encoded by k141_16_121 or k141_20_369. Rhea 23920, 23921; KEGG R04559; MetaNetX MNXR108966.
- 10-Formyltetrahydrofolate + 5-Amino-1-(5-Phospho-D-ribosyl)imidazole-4-carboxamide ⇌ 5-Formamido-1-(5-phospho-D-ribosyl)imidazole-4-carboxamide + 5,6,7,8-Tetrahydrofolate in the cytosol. Phosphoribosylaminoimidazolecarboxamide formyltransferase (EC 2.1.2.3), encoded by k141_13_69. Rhea 22192, 22193; KEGG R04560; MetaNetX MNXR95639.
- H2O + IMP ⇌ 5-Formamido-1-(5-phospho-D-ribosyl)imidazole-4-carboxamide in the cytosol. IMP cyclohydrolase (EC 2.1.2.3, 3.5.4.10), encoded by k141_13_69. Rhea 18445, 18446; KEGG R01127; MetaNetX MNXR100783.
- 10-Formyltetrahydrofolate + N1-(5-Phospho-D-ribosyl)glycinamide ⇌ N2-Formyl-N1-(5-phospho-D-ribosyl)glycinamide + H+ + 5,6,7,8-Tetrahydrofolate in the cytosol. Phosphoribosylglycinamide formyltransferase (EC 2.1.2.2), encoded by k141_16_151 or k141_16_157 or k141_16_158. Rhea 15053, 15054; KEGG R04325; MetaNetX MNXR99623.
- ATP + N2-Formyl-N1-(5-phospho-D-ribosyl)glycinamide + L-Glutamine + H2O → ADP + 2-(Formamido)-N1-(5-phospho-D-ribosyl)acetamidine + L-Glutamate + 2 H+ + Phosphate in the cytosol. Phosphoribosylformylglycinamidine synthase (EC 6.3.5.3), encoded by k141_16_153. Rhea 17129, 17130; MetaNetX MNXR138721.
- ATP + 2-(Formamido)-N1-(5-phospho-D-ribosyl)acetamidine → ADP + 5-amino-1-(5-phospho-D-ribosyl)imidazole + H+ + Phosphate in the cytosol. Phosphoribosylaminoimidazole synthase (EC 6.3.3.1), encoded by k141_16_157 or k141_16_158. Rhea 23032, 23033; MetaNetX MNXR138720.
- 5-amino-1-(5-phospho-D-ribosyl)imidazole + ATP + Bicarbonate → 5-phosphoribosyl-5-carboxyaminoimidazole + ADP + H+ + Phosphate in the cytosol. Phosphoribosylaminoimidazole carboxylase (EC 6.3.4.18), encoded by k141_16_161 or k141_16_162. Rhea 19317, 19318; MetaNetX MNXR95644.
- 5-amino-1-(5-phospho-D-ribosyl)imidazole-4-carboxylate ⇌ 5-phosphoribosyl-5-carboxyaminoimidazole in the cytosol. Phosphoribosylaminoimidazole carboxylase (mutase rxn) (EC 5.4.99.18), encoded by k141_16_162. Rhea 13193, 13194; KEGG R07405; MetaNetX MNXR95645.
- (S)-Dihydroorotate + Fumarate → Orotate + Succinate in the cytosol. Fumarate dependent DHORD (EC 1.3.98.1), encoded by k141_1_38. Rhea 30059, 30060; KEGG R01867; MetaNetX MNXR97425.
- Orotidine 5'-phosphate + Diphosphate ⇌ Orotate + 5-Phospho-alpha-D-ribose 1-diphosphate in the cytosol. Orotate phosphoribosyltransferase (EC 2.4.2.10), encoded by k141_13_114. Rhea 10380, 10381; KEGG R01870; MetaNetX MNXR102231.
- L-Glutamine + H2O + 5-Phospho-alpha-D-ribose 1-diphosphate → L-Glutamate + Diphosphate + 5-Phospho-beta-D-ribosylamine in the cytosol. Glutamine phosphoribosyldiphosphate amidotransferase (EC 2.4.2.14), encoded by k141_16_156. Rhea 14905, 14906; KEGG R01072; MetaNetX MNXR100287.
- ATP + Glycine + 5-Phospho-beta-D-ribosylamine ⇌ ADP + N1-(5-Phospho-D-ribosyl)glycinamide + H+ + Phosphate in the cytosol. Phosphoribosylglycinamide synthase (EC 6.3.4.13), encoded by k141_16_157 or k141_16_158. KEGG R04144; MetaNetX MNXR103139.
- ATP + Formate + N1-(5-Phospho-D-ribosyl)glycinamide → ADP + N2-Formyl-N1-(5-phospho-D-ribosyl)glycinamide + H+ + Phosphate in the cytosol. GAR transformylase-T (EC 2.1.2.-), encoded by k141_16_151. Rhea 24829, 24830; KEGG R06974; MetaNetX MNXR100042.
- L-Aspartate + Carbamoyl phosphate → N-Carbamoyl-L-aspartate + H+ + Phosphate in the cytosol. Aspartate carbamoyltransferase (EC 2.1.3.2), encoded by k141_13_120 or k141_16_140. Rhea 20013, 20014; KEGG R01397; MetaNetX MNXR96080.
- (S)-Dihydroorotate + H2O ⇌ N-Carbamoyl-L-aspartate + H+ in the cytosol. Dihydroorotase (EC 3.5.2.3), encoded by k141_13_118 or k141_13_120. Rhea 24296, 24297; KEGG R01993; MetaNetX MNXR97428.
- ATP + L-Glutamine + H2O + UTP → ADP + CTP + L-Glutamate + 2 H+ + Phosphate in the cytosol. CTP synthase (glutamine) (EC 6.3.4.2), encoded by k141_13_173. Rhea 26426, 26427; KEGG R00573; MetaNetX MNXR96945.
- (S)-Dihydroorotate + Ubiquinone-8 → Orotate + Ubiquinol-8 in the cytosol. Dihydoorotic acid dehydrogenase (quinone8), encoded by k141_13_115 or k141_1_38. Rhea 28687, 28688; MetaNetX MNXR97418.
- (S)-Dihydroorotate + Menaquinone 8 → Menaquinol 8 + Orotate in the cytosol. Dihydroorotic acid (menaquinone-8), encoded by k141_13_115 or k141_1_38 or (k141_13_115 and k141_13_116). Rhea 29199, 29200; MetaNetX MNXR97421.
- (S)-Dihydroorotate + O2 → Hydrogen peroxide + Orotate in the cytosol. Dihydoorotic acid dehydrogenase  irreversible (EC 1.3.99.11), encoded by k141_13_115. Rhea 15441, 15442; MetaNetX MNXR97426.
- H2O + IMP + Nicotinamide adenine dinucleotide → H+ + Nicotinamide adenine dinucleotide - reduced + Xanthosine 5'-phosphate in the cytosol. IMP dehydrogenase (EC 1.1.1.205), encoded by k141_13_103 or k141_16_226 or (k141_13_103 and k141_16_226). Rhea 11708, 11709; KEGG R01130; MetaNetX MNXR100830.
- ATP + Ammonium + Xanthosine 5'-phosphate → AMP + GMP + 2 H+ + Diphosphate in the cytosol. GMP synthase (EC 6.3.5.2), encoded by k141_13_197 or k141_16_458. Rhea 18301, 18302; KEGG R01230; MetaNetX MNXR100383.
- DATP + GMP ⇌ DADP + GDP in the cytosol. Guanylate kinase  GMPdATP (EC 2.7.4.8), encoded by k141_16_138. MetaNetX MNXR100145.
- ATP + L-Glutamine + H2O + Xanthosine 5'-phosphate → AMP + L-Glutamate + GMP + 2 H+ + Diphosphate in the cytosol. GMP synthase (EC 6.3.5.2), encoded by k141_13_197 or k141_16_458. Rhea 11680, 11681; KEGG R01231; MetaNetX MNXR100384.
- H+ + Orotidine 5'-phosphate → CO2 + UMP in the cytosol. Orotidine-5'-phosphate decarboxylase (EC 4.1.1.23), encoded by k141_13_114 or k141_13_117 or k141_16_139. Rhea 11596, 11597; KEGG R00965; MetaNetX MNXR102190.
- 5-amino-1-(5-phospho-D-ribosyl)imidazole-4-carboxylate + L-Aspartate + ATP → (S)-2-[5-Amino-1-(5-phospho-D-ribosyl)imidazole-4-carboxamido]succinate + ADP + H+ + Phosphate in the cytosol. Phosphoribosylaminoimidazolesuccinocarboxamide synthase (EC 6.3.2.6), encoded by k141_16_152. Rhea 22628, 22629; KEGG R04591; MetaNetX MNXR108987.
- Alpha-D-Ribose 5-phosphate + Uracil ⇌ H2O + Pseudouridine 5 phosphate in the cytosol. YUMP synthetase, encoded by k141_13_66 or k141_16_199 or k141_16_314 or (k141_13_66 and k141_20_85). MetaNetX MNXR103310.
- H2O + Nicotinamide adenine dinucleotide + Uracil ⇌ Barbiturate + H+ + Nicotinamide adenine dinucleotide - reduced in the cytosol. MNXR70450, no gene assigned.

Genes: k141_16_121, k141_20_369, k141_10_74, k141_13_69, k141_16_161, k141_16_162, k141_13_120, k141_16_140, k141_13_173, k141_13_115, k141_1_38, k141_13_116, k141_13_118, k141_16_151, k141_16_157, k141_16_158, k141_16_138, k141_16_156, k141_13_197, k141_16_458, k141_13_103, k141_16_226, k141_13_114, k141_13_117, k141_16_139, k141_16_152, k141_16_153, k141_13_66, k141_16_199, k141_16_314, k141_20_85